Terpenoid backbone biosynthesis in Streptococcus pneumoniae 2009
Subsystem of AGORA2 Streptococcus pneumoniae 2009, a genome-scale metabolic model of Streptococcus pneumoniae 2009, version 2.01. It holds 9 reactions and 1 gene.

1. 1-deoxy-D-xylulose 5-phosphate synthase (DXPS), EC 4.1.3.37
   Glyceraldehyde 3-phosphate + H+ + Pyruvate => CO2 + 1-deoxy-D-xylulose 5-phosphate  (cytosol)

2. 1-deoxy-D-xylulose reductoisomerase (DXPRIi), EC 1.1.1.267
   1-deoxy-D-xylulose 5-phosphate + H+ + NADPH => 2-C-methyl-D-erythritol 4-phosphate + NADP+  (cytosol)

3. 2-C-methyl-D-erythritol 4-phosphate cytidylyltransferase (MEPCT), EC 2.7.7.60
   2-C-methyl-D-erythritol 4-phosphate + CTP + H+ => 4-(cytidine 5-diphospho)-2-C-methyl-D-erythritol + Diphosphate  (cytosol)
   Genes: D058_RS14520

4. 4-(cytidine 5-diphospho)-2-C-methyl-D-erythritol kinase (CDPMEK), EC 2.7.1.148
   4-(cytidine 5-diphospho)-2-C-methyl-D-erythritol + ATP => 2-phospho-4-(cytidine 5-diphospho)-2-C-methyl-D-erythritol + ADP + H+  (cytosol)

5. 2-C-methyl-D-erythritol 2,4-cyclodiphosphate synthase (MECDPS), EC 4.6.1.12
   2-phospho-4-(cytidine 5-diphospho)-2-C-methyl-D-erythritol => 2-C-methyl-D-erythritol 2,4-cyclodiphosphate + CMP  (cytosol)

6. 2C-methyl-D-erythritol 2,4 cyclodiphosphate dehydratase (MECDPDH2), EC 1.17.7.1
   2-C-methyl-D-erythritol 2,4-cyclodiphosphate + NADH => 1-hydroxy-2-methyl-2-(E)-butenyl 4-diphosphate + H2O + NAD+  (cytosol)

7. 1-hydroxy-2-methyl-2-(E)-butenyl 4-diphosphate reductase (dmpp) (DMPPS), EC 1.17.1.2
   1-hydroxy-2-methyl-2-(E)-butenyl 4-diphosphate + H+ + NADH => Dimethylallyl diphosphate + H2O + NAD+  (cytosol)

8. prenyl transferase (PREN), EC 2.5.1.30
   Farnesyl diphosphate + 4 Isopentenyl diphosphate => all-trans-Heptaprenyl diphosphate + 4 Diphosphate  (cytosol)

9. all-trans-Heptaprenyltransferase (HETT), EC 2.5.1.90
   all-trans-Heptaprenyl diphosphate + Isopentenyl diphosphate => all-trans-Octaprenyl diphosphate + Diphosphate  (cytosol)